Nicotinate and nicotinamide metabolism - Clostridium sp. MD294
KEGG pathway clod00760
Organism: Clostridium sp. MD294 (Prokaryotes > Bacteria > Clostridia > Clostridium)
Projected from a reference pathway through KEGG orthologs, so not all of it need apply to this organism.
Only part of this genome's gene assignments is listed here.
Class: Metabolism > Metabolism of cofactors and vitamins

Reactions
* Nicotinate D-ribonucleotide <=> Deamino-NAD+. ATP + Nicotinate D-ribonucleotide <=> Diphosphate + Deamino-NAD+ (R03005, EC 2.7.7.18). Catalysed by nicotinate-nucleotide adenylyltransferase: nadD_1 (C820_000421).
* Deamino-NAD+ => NAD+. ATP + Deamino-NAD+ + L-Glutamine + H2O <=> AMP + Diphosphate + NAD+ + L-Glutamate (R00257, EC 6.3.5.1). Catalysed by NAD+ synthase (glutamine-hydrolysing): nadE (C820_001286).
* Nicotinate D-ribonucleotide <=> Nicotinate. Nicotinate D-ribonucleotide + Diphosphate + ADP + Orthophosphate <=> Nicotinate + 5-Phospho-alpha-D-ribose 1-diphosphate + ATP + H2O + H+ (R01724, EC 6.3.4.21). Catalysed by nicotinate phosphoribosyltransferase: pncB2 (C820_000295).
* Nicotinate D-ribonucleoside <=> Nicotinate. Nicotinate D-ribonucleoside + Orthophosphate <=> Nicotinate + alpha-D-Ribose 1-phosphate + H+ (R02295, EC 2.4.2.1). Catalysed by purine-nucleoside phosphorylase: punA (C820_000071).
* Nicotinamide D-ribonucleotide <=> NAD+. ATP + Nicotinamide D-ribonucleotide <=> Diphosphate + NAD+ (R00137, EC 2.7.7.18). Catalysed by nicotinate-nucleotide adenylyltransferase: nadD_1.
* NAD+ => NADP+. ATP + NAD+ <=> ADP + NADP+ (R00104, EC 2.7.1.23). Catalysed by NAD+ kinase: nadK (C820_001671).
* NAD+ => Nicotinamide. NAD+ + Histone N6-acetyl-L-lysine + H2O <=> Nicotinamide + Histone-L-lysine + O-Acetyl-ADP-ribose + H+ (R10633, EC 2.3.1.286). Catalysed by NAD-dependent protein deacetylase/lipoamidase: cobB (C820_001309).
* NAD+ => Nicotinamide. NAD+ + Protein N6-acetyl-L-lysine + H2O <=> Nicotinamide + Protein lysine + O-Acetyl-ADP-ribose + H+ (R10634, EC 2.3.1.286). Catalysed by NAD-dependent protein deacetylase/lipoamidase: cobB.
* Nicotinamide-beta-riboside <=> Nicotinamide. Nicotinamide-beta-riboside + Orthophosphate <=> Nicotinamide + alpha-D-Ribose 1-phosphate (R02294, EC 2.4.2.1). Catalysed by purine-nucleoside phosphorylase: punA.
